E. coli iJR904 (bioasp/meneco-pp): Pentose phosphate pathway
Organism: an organism or community that the file does not name
7 reactions.
The model file names no subsystems; reactions are grouped by the subsystem or pathway that their identifiers have in BiGG, VMH, KEGG or MetaCyc, so a group may be only a fragment of its pathway.

- 2-Dehydro-3-deoxy-D-gluconate 6-phosphate -> Pyruvate + Glyceraldehyde 3-phosphate in the cytosol. 2-dehydro-3-deoxy-phosphogluconate aldolase (EC 4.1.2.14, 4.1.2.55), no gene assigned.
- Glyceraldehyde 3-phosphate + Sedoheptulose 7-phosphate <-> D-Fructose 6-phosphate + D-Erythrose 4-phosphate in the cytosol. Transaldolase (EC 2.2.1.2), no gene assigned.
- Alpha-D-Ribose 5-phosphate + xu5p-D <-> Sedoheptulose 7-phosphate + Glyceraldehyde 3-phosphate in the cytosol. Transketolase (EC 2.2.1.1), no gene assigned.
- ATP C10H12N5O13P3 + Sedoheptulose 7-phosphate -> ADP C10H12N5O10P2 + H+ + Sedoheptulose 1,7-bisphosphate in the cytosol. Phosphofructokinase (s7p) (EC 2.7.1, 2.7.1.11), no gene assigned.
- D-Glucose 6-phosphate + NADP+ <-> H+ + NADPH + 6-phospho-D-glucono-1,5-lactone in the cytosol. Glucose 6-phosphate dehydrogenase (EC 1.1.1.363, 1.1.1.49), no gene assigned.
- 6-phospho-D-glucono-1,5-lactone + H2O -> H+ + 6-Phospho-D-gluconate in the cytosol. 6-phosphogluconolactonase (EC 3.1.1.31), no gene assigned.
- Alpha-D-Ribose 5-phosphate <-> ru5p-D in the cytosol. Ribose-5-phosphate isomerase (EC 5.3.1.6), no gene assigned.